Sphingolipid metabolism in Homo sapiens (part 2 of 2)
Subsystem of ecModel (SysBioChalmers/EnzymeConstrained_humanModels), a genome-scale metabolic model of Homo sapiens. It holds 231 reactions and 104 genes.

132. (No3) (HMR_8189No3)
   8.6806e-06 prot_Q16842 [extracellular] + pmet_HMR_8189 [Golgi apparatus] → CMP [Golgi apparatus] + GT1b [Golgi apparatus] + H+ [Golgi apparatus]
   Genes: ST3GAL2

133. (No1) (HMR_8190No1)
   GM3 [Golgi apparatus] + UDP-N-acetyl-D-galactosamine [Golgi apparatus] + 3.0418e-08 prot_Q00973 [extracellular] → GM2 [Golgi apparatus] + UDP [Golgi apparatus]
   Genes: B4GALNT1

134. (No1) (HMR_8185No1)
   GM2 [Golgi apparatus] + UDP-galactose [Golgi apparatus] + 5.4616e-08 prot_O96024 [extracellular] → GM1 [Golgi apparatus] + UDP [Golgi apparatus]
   Genes: B3GALT4

135. (arm) (arm_HMR_8188)
   CMP-N-acetylneuraminate + GM1 → pmet_HMR_8188  (Golgi apparatus)
   Genes: ST3GAL1 or ST3GAL4 or ST3GAL2

136. (No1) (HMR_8188No1)
   8.6806e-06 prot_Q11201 [extracellular] + pmet_HMR_8188 [Golgi apparatus] → CMP [Golgi apparatus] + GD1a [Golgi apparatus]
   Genes: ST3GAL1

137. (No1) (HMR_8175No1)
   CMP-N-acetylneuraminate [Golgi apparatus] + GD1a [Golgi apparatus] + 0.00047081 prot_Q969X2 [extracellular] → CMP [Golgi apparatus] + GT1aalpha [Golgi apparatus] + H+ [Golgi apparatus]
   Genes: ST6GALNAC6

138. (No2) (HMR_8188No2)
   0.00047081 prot_Q11206 [extracellular] + pmet_HMR_8188 [Golgi apparatus] → CMP [Golgi apparatus] + GD1a [Golgi apparatus]
   Genes: ST3GAL4

139. (No3) (HMR_8188No3)
   8.6806e-06 prot_Q16842 [extracellular] + pmet_HMR_8188 [Golgi apparatus] → CMP [Golgi apparatus] + GD1a [Golgi apparatus]
   Genes: ST3GAL2

140. (No1) (HMR_8201No1)
   alpha-GalNAc-globoside [lysosome] + H+ [lysosome] + UDP [lysosome] + 1.7042e-05 prot_P17050 [extracellular] → globoside [lysosome] + UDP-N-acetyl-D-galactosamine [lysosome]
   Genes: NAGA

141. (No1) (HMR_8206No1)
   D-galactosyl-N-acylsphingosine [Golgi apparatus] + PAPS [Golgi apparatus] + 0.0002572 prot_Q99999 [extracellular] → H+ [Golgi apparatus] + PAP [Golgi apparatus] + sulfatide galactocerebroside [Golgi apparatus]
   Genes: GAL3ST1

142. (No1) (HMR_8209No1)
   H2O [lysosome] + sulfatide galactocerebroside [lysosome] + 1.6534e-05 prot_P15289 [extracellular] → D-galactosyl-N-acylsphingosine [lysosome] + H+ [lysosome] + sulfate [lysosome]
   Genes: ARSA

143. (No1) (HMR_8210No1)
   D-galactosyl-N-acylsphingosine [lysosome] + H2O [lysosome] + 0.00018275 prot_P54803 [extracellular] → ceramide pool [lysosome] + galactose [lysosome]
   Genes: GALC

144. (No1) (HMR_8211No1)
   ceramide pool [lysosome] + H+ [lysosome] + H2O [lysosome] + 3.0466e-05 prot_Q13510 [extracellular] → fatty acid-LD-TG1 pool [lysosome] + sphingosine [lysosome]
   Genes: ASAH1

145. N-Acylsphingosine Amidohydrolase (No1) (ASAH1No1)
   ceramide pool [lysosome] + H2O [lysosome] + 3.0466e-05 prot_Q13510 [extracellular] → sphingosine [lysosome] + R Total [lysosome]
   Genes: ASAH1

146. (No1) (HMR_8212No1)
   digalactosylceramide [Golgi apparatus] + PAPS [Golgi apparatus] + 0.0002572 prot_Q99999 [extracellular] → digalactosylceramidesulfate [Golgi apparatus] + H+ [Golgi apparatus] + PAP [Golgi apparatus]
   Genes: GAL3ST1

147. (No1) (HMR_8217No1)
   digalactosylceramide [lysosome] + H2O [lysosome] + 2.7778e-11 prot_P06280 [extracellular] → D-galactosyl-N-acylsphingosine [lysosome] + galactose [lysosome]
   Genes: GLA

148. (No1) (HMR_8233No1)
   H2O [endoplasmic reticulum] + sphinganine-1-phosphate [endoplasmic reticulum] + 2.8607e-07 prot_Q9BX95 [extracellular] → Pi [endoplasmic reticulum] + sphinganine [endoplasmic reticulum]
   Genes: SGPP1

149. (No1) (HMR_8235No1)
   H2O [endoplasmic reticulum] + sphingosine-1-phosphate [endoplasmic reticulum] + 2.8607e-07 prot_Q9BX95 [extracellular] → Pi [endoplasmic reticulum] + sphingosine [endoplasmic reticulum]
   Genes: SGPP1

150. (No1) (HMR_8238No1)
   H2O [endoplasmic reticulum] + sphingosine-1-phosphate [endoplasmic reticulum] + 4.6529e-06 prot_O95470 [extracellular] → ethanolamine-phosphate [endoplasmic reticulum] + H+ [endoplasmic reticulum] + palmitate [endoplasmic reticulum]
   Genes: SGPL1

151. (No1) (HMR_8248No1)
   ceramide pool [endoplasmic reticulum] + UDP-glucose [endoplasmic reticulum] + 0.10322 prot_Q16739 [extracellular] → glucosylceramide pool [endoplasmic reticulum] + H+ [endoplasmic reticulum] + UDP [endoplasmic reticulum]
   Genes: UGCG

152. (arm) (arm_HMR_0765)
   glucosylceramide pool + UDP-galactose → pmet_HMR_0765  (endoplasmic reticulum)
   Genes: GLT8D1 or B4GALT7 or PIGV or PIGB or POMGNT1 or B4GALT1 or UGGT2 or GALNT7 or B4GALT2 or B4GALT6 or PIGZ or B4GALT4 or STT3A or UGGT1 or PIGM or OGT or GBGT1 or B3GNT7 or B4GALT5 or B4GALT3 or B3GALNT2 or POGLUT1 or STT3B or B4GALNT2 or MGAT5B or B3GNT2 or POFUT3 or QTGAL or B3GNT4 or B3GNT5 or B3GNT3 or B4GALNT4 or B3GALT5 or B3GLCT or FUT4 or POFUT4 or B3GNT9

153. (No1) (HMR_0765No1)
   pmet_HMR_0765 [endoplasmic reticulum] + 5.4616e-08 prot_Q68CQ7 [extracellular] → H+ [endoplasmic reticulum] + LacCer pool [endoplasmic reticulum] + UDP [endoplasmic reticulum]
   Genes: GLT8D1

154. (No2) (HMR_0765No2)
   pmet_HMR_0765 [endoplasmic reticulum] + 5.4616e-08 prot_Q9UBV7 [extracellular] → H+ [endoplasmic reticulum] + LacCer pool [endoplasmic reticulum] + UDP [endoplasmic reticulum]
   Genes: B4GALT7

155. (No3) (HMR_0765No3)
   pmet_HMR_0765 [endoplasmic reticulum] + 5.4616e-08 prot_Q9NUD9 [extracellular] → H+ [endoplasmic reticulum] + LacCer pool [endoplasmic reticulum] + UDP [endoplasmic reticulum]
   Genes: PIGV

156. (No4) (HMR_0765No4)
   pmet_HMR_0765 [endoplasmic reticulum] + 5.4616e-08 prot_Q92521 [extracellular] → H+ [endoplasmic reticulum] + LacCer pool [endoplasmic reticulum] + UDP [endoplasmic reticulum]
   Genes: PIGB

157. (No5) (HMR_0765No5)
   pmet_HMR_0765 [endoplasmic reticulum] + 5.4616e-08 prot_Q8WZA1 [extracellular] → H+ [endoplasmic reticulum] + LacCer pool [endoplasmic reticulum] + UDP [endoplasmic reticulum]
   Genes: POMGNT1

158. (No6) (HMR_0765No6)
   5.4616e-08 prot_P15291 [extracellular] + pmet_HMR_0765 [endoplasmic reticulum] → H+ [endoplasmic reticulum] + LacCer pool [endoplasmic reticulum] + UDP [endoplasmic reticulum]
   Genes: B4GALT1

159. (No7) (HMR_0765No7)
   pmet_HMR_0765 [endoplasmic reticulum] + 5.4616e-08 prot_Q9NYU1 [extracellular] → H+ [endoplasmic reticulum] + LacCer pool [endoplasmic reticulum] + UDP [endoplasmic reticulum]
   Genes: UGGT2

160. (No8) (HMR_0765No8)
   5.4616e-08 prot_Q86SF2 [extracellular] + pmet_HMR_0765 [endoplasmic reticulum] → H+ [endoplasmic reticulum] + LacCer pool [endoplasmic reticulum] + UDP [endoplasmic reticulum]
   Genes: GALNT7

161. (No9) (HMR_0765No9)
   5.4616e-08 prot_O60909 [extracellular] + pmet_HMR_0765 [endoplasmic reticulum] → H+ [endoplasmic reticulum] + LacCer pool [endoplasmic reticulum] + UDP [endoplasmic reticulum]
   Genes: B4GALT2

162. (No10) (HMR_0765No10)
   pmet_HMR_0765 [endoplasmic reticulum] + 5.4616e-08 prot_Q9UBX8 [extracellular] → H+ [endoplasmic reticulum] + LacCer pool [endoplasmic reticulum] + UDP [endoplasmic reticulum]
   Genes: B4GALT6

163. (No11) (HMR_0765No11)
   pmet_HMR_0765 [endoplasmic reticulum] + 5.4616e-08 prot_Q86VD9 [extracellular] → H+ [endoplasmic reticulum] + LacCer pool [endoplasmic reticulum] + UDP [endoplasmic reticulum]
   Genes: PIGZ

164. (No12) (HMR_0765No12)
   pmet_HMR_0765 [endoplasmic reticulum] + 7.716e-05 prot_O60513 [extracellular] → H+ [endoplasmic reticulum] + LacCer pool [endoplasmic reticulum] + UDP [endoplasmic reticulum]
   Genes: B4GALT4

165. (No13) (HMR_0765No13)
   0.024172 prot_P46977 [extracellular] + pmet_HMR_0765 [endoplasmic reticulum] → H+ [endoplasmic reticulum] + LacCer pool [endoplasmic reticulum] + UDP [endoplasmic reticulum]
   Genes: STT3A

166. (No14) (HMR_0765No14)
   pmet_HMR_0765 [endoplasmic reticulum] + 5.4616e-08 prot_Q9NYU2 [extracellular] → H+ [endoplasmic reticulum] + LacCer pool [endoplasmic reticulum] + UDP [endoplasmic reticulum]
   Genes: UGGT1

167. (No15) (HMR_0765No15)
   pmet_HMR_0765 [endoplasmic reticulum] + 5.4616e-08 prot_Q9H3S5 [extracellular] → H+ [endoplasmic reticulum] + LacCer pool [endoplasmic reticulum] + UDP [endoplasmic reticulum]
   Genes: PIGM

168. (No16) (HMR_0765No16)
   pmet_HMR_0765 [endoplasmic reticulum] + 0.00011201 prot_O15294 [extracellular] → H+ [endoplasmic reticulum] + LacCer pool [endoplasmic reticulum] + UDP [endoplasmic reticulum]
   Genes: OGT

169. (No17) (HMR_0765No17)
   pmet_HMR_0765 [endoplasmic reticulum] + 5.4616e-08 prot_Q8N5D6 [extracellular] → H+ [endoplasmic reticulum] + LacCer pool [endoplasmic reticulum] + UDP [endoplasmic reticulum]
   Genes: GBGT1

170. (No18) (HMR_0765No18)
   pmet_HMR_0765 [endoplasmic reticulum] + 5.4616e-08 prot_Q8NFL0 [extracellular] → H+ [endoplasmic reticulum] + LacCer pool [endoplasmic reticulum] + UDP [endoplasmic reticulum]
   Genes: B3GNT7

171. (No19) (HMR_0765No19)
   5.4616e-08 prot_O43286 [extracellular] + pmet_HMR_0765 [endoplasmic reticulum] → H+ [endoplasmic reticulum] + LacCer pool [endoplasmic reticulum] + UDP [endoplasmic reticulum]
   Genes: B4GALT5

172. (No20) (HMR_0765No20)
   5.4616e-08 prot_O60512 [extracellular] + pmet_HMR_0765 [endoplasmic reticulum] → H+ [endoplasmic reticulum] + LacCer pool [endoplasmic reticulum] + UDP [endoplasmic reticulum]
   Genes: B4GALT3

173. (No21) (HMR_0765No21)
   pmet_HMR_0765 [endoplasmic reticulum] + 5.4616e-08 prot_Q8NCR0 [extracellular] → H+ [endoplasmic reticulum] + LacCer pool [endoplasmic reticulum] + UDP [endoplasmic reticulum]
   Genes: B3GALNT2

174. (No22) (HMR_0765No22)
   pmet_HMR_0765 [endoplasmic reticulum] + 0.0076523 prot_Q8NBL1 [extracellular] → H+ [endoplasmic reticulum] + LacCer pool [endoplasmic reticulum] + UDP [endoplasmic reticulum]
   Genes: POGLUT1

175. (No23) (HMR_0765No23)
   0.024172 prot_Q8TCJ2 [extracellular] + pmet_HMR_0765 [endoplasmic reticulum] → H+ [endoplasmic reticulum] + LacCer pool [endoplasmic reticulum] + UDP [endoplasmic reticulum]
   Genes: STT3B

176. (No24) (HMR_0765No24)
   pmet_HMR_0765 [endoplasmic reticulum] + 5.4616e-08 prot_Q8NHY0 [extracellular] → H+ [endoplasmic reticulum] + LacCer pool [endoplasmic reticulum] + UDP [endoplasmic reticulum]
   Genes: B4GALNT2

177. (No25) (HMR_0765No25)
   pmet_HMR_0765 [endoplasmic reticulum] + 1.3774e-06 prot_Q3V5L5 [extracellular] → H+ [endoplasmic reticulum] + LacCer pool [endoplasmic reticulum] + UDP [endoplasmic reticulum]
   Genes: MGAT5B

178. (No26) (HMR_0765No26)
   pmet_HMR_0765 [endoplasmic reticulum] + 0.0015694 prot_Q9NY97 [extracellular] → H+ [endoplasmic reticulum] + LacCer pool [endoplasmic reticulum] + UDP [endoplasmic reticulum]
   Genes: B3GNT2

179. (No27) (HMR_0765No27)
   pmet_HMR_0765 [endoplasmic reticulum] + 5.4616e-08 prot_Q6P4F1 [extracellular] → H+ [endoplasmic reticulum] + LacCer pool [endoplasmic reticulum] + UDP [endoplasmic reticulum]
   Genes: POFUT3

180. (No28) (HMR_0765No28)
   pmet_HMR_0765 [endoplasmic reticulum] + 5.4616e-08 prot_Q67FW5 [extracellular] → H+ [endoplasmic reticulum] + LacCer pool [endoplasmic reticulum] + UDP [endoplasmic reticulum]
   Genes: QTGAL

181. (No29) (HMR_0765No29)
   pmet_HMR_0765 [endoplasmic reticulum] + 0.0015694 prot_Q9C0J1 [extracellular] → H+ [endoplasmic reticulum] + LacCer pool [endoplasmic reticulum] + UDP [endoplasmic reticulum]
   Genes: B3GNT4

182. (No30) (HMR_0765No30)
   pmet_HMR_0765 [endoplasmic reticulum] + 5.4616e-08 prot_Q9BYG0 [extracellular] → H+ [endoplasmic reticulum] + LacCer pool [endoplasmic reticulum] + UDP [endoplasmic reticulum]
   Genes: B3GNT5

183. (No31) (HMR_0765No31)
   pmet_HMR_0765 [endoplasmic reticulum] + 0.0015694 prot_Q9Y2A9 [extracellular] → H+ [endoplasmic reticulum] + LacCer pool [endoplasmic reticulum] + UDP [endoplasmic reticulum]
   Genes: B3GNT3

184. (No32) (HMR_0765No32)
   pmet_HMR_0765 [endoplasmic reticulum] + 5.4616e-08 prot_Q76KP1 [extracellular] → H+ [endoplasmic reticulum] + LacCer pool [endoplasmic reticulum] + UDP [endoplasmic reticulum]
   Genes: B4GALNT4

185. (No33) (HMR_0765No33)
   pmet_HMR_0765 [endoplasmic reticulum] + 5.4616e-08 prot_Q9Y2C3 [extracellular] → H+ [endoplasmic reticulum] + LacCer pool [endoplasmic reticulum] + UDP [endoplasmic reticulum]
   Genes: B3GALT5

186. (No34) (HMR_0765No34)
   pmet_HMR_0765 [endoplasmic reticulum] + 5.4616e-08 prot_Q6Y288 [extracellular] → H+ [endoplasmic reticulum] + LacCer pool [endoplasmic reticulum] + UDP [endoplasmic reticulum]
   Genes: B3GLCT

187. (No35) (HMR_0765No35)
   pmet_HMR_0765 [endoplasmic reticulum] + 5.4616e-08 prot_P22083 [extracellular] → H+ [endoplasmic reticulum] + LacCer pool [endoplasmic reticulum] + UDP [endoplasmic reticulum]
   Genes: FUT4

188. (No36) (HMR_0765No36)
   pmet_HMR_0765 [endoplasmic reticulum] + 5.4616e-08 prot_Q495W5 [extracellular] → H+ [endoplasmic reticulum] + LacCer pool [endoplasmic reticulum] + UDP [endoplasmic reticulum]
   Genes: POFUT4

189. (No37) (HMR_0765No37)
   pmet_HMR_0765 [endoplasmic reticulum] + 5.4616e-08 prot_Q6UX72 [extracellular] → H+ [endoplasmic reticulum] + LacCer pool [endoplasmic reticulum] + UDP [endoplasmic reticulum]
   Genes: B3GNT9

190. Beta-1, 4 N-Acetylgalactosaminyltransferase (No1) (GALGT1No1)
   UDP-N-acetyl-D-galactosamine [Golgi apparatus] + Galactosyl Glucosyl Ceramide [Golgi apparatus] + 3.0418e-08 prot_Q00973 [extracellular] → GA2 [Golgi apparatus] + H+ [Golgi apparatus] + UDP [Golgi apparatus]
   Genes: B4GALNT1

191. Alkaline Ceramidase 1 (Acer1) Or Alkaline Ceramidase 3 (Acer3) (No1) (ACER11rNo1)
   ceramide pool [endoplasmic reticulum] + H2O [endoplasmic reticulum] + 1.6614e-07 prot_Q9NUN7 [extracellular] → sphingosine [endoplasmic reticulum] + R Total [endoplasmic reticulum]
   Genes: ACER3

192. Alkaline Ceramidase 2 (Acer2) Or Alkaline Ceramidase 3 (Acer3) (arm) (arm_ACER22g)
   H2O + dihydroceramide pool → pmet_ACER22g  (Golgi apparatus)
   Genes: ACER3 or ACER2

193. Alkaline Ceramidase 2 (Acer2) Or Alkaline Ceramidase 3 (Acer3) (No1) (ACER22gNo1)
   1.6614e-07 prot_Q9NUN7 [extracellular] + pmet_ACER22g [Golgi apparatus] → R Total [Golgi apparatus] + sphinganine [Golgi apparatus]
   Genes: ACER3

194. Alkaline Ceramidase 2 (Acer2) Or Alkaline Ceramidase 3 (Acer3) (No2) (ACER22gNo2)
   3.0466e-05 prot_Q5QJU3 [extracellular] + pmet_ACER22g [Golgi apparatus] → R Total [Golgi apparatus] + sphinganine [Golgi apparatus]
   Genes: ACER2

195. Beta-Galactosidase, Lysosomal (arm) (arm_BGAL1l)
   H2O + Ganglioside Gm1 → pmet_BGAL1l  (lysosome)
   Genes: CTSA or GALNS or GLB1 or GM2A or PSAP or NEU1

196. Beta-Galactosidase, Lysosomal (No1) (BGAL1lNo1)
   1.5632e-07 prot_P10619 [extracellular] + pmet_BGAL1l [lysosome] → galactose [lysosome] + N-Acetyl-Beta-D-Galactosaminyl-(1->4)-[Alpha-N-Acetylneuraminosyl-(2->3)]-Beta-D-Galactosyl-Beta-D-Glucosyl-(1<->1)-Ceramide Anion [lysosome]
   Genes: CTSA

197. Hexosaminidase A, Lysosomal (No1) (HEXA1lNo1)
   H2O [lysosome] + N-Acetyl-Beta-D-Galactosaminyl-(1->4)-[Alpha-N-Acetylneuraminosyl-(2->3)]-Beta-D-Galactosyl-Beta-D-Glucosyl-(1<->1)-Ceramide Anion [lysosome] + 2.0032e-07 prot_P07686 [extracellular] + 2.0032e-07 prot_P06865 [extracellular] + 2.0032e-07 prot_P17900 [extracellular] → GM3 [lysosome] + N-acetylgalactosamine [lysosome]
   Genes: HEXB and GM2A and HEXA

198. Sialidase, Lysosomal (Neu1) (No1) (NEU11lNo1)
   GM3 [lysosome] + H2O [lysosome] + 1.5632e-07 prot_P16278 [extracellular] + 1.5632e-07 prot_P10619 [extracellular] + 1.5632e-07 prot_Q99519 [extracellular] + 1.5632e-07 prot_P34059 [extracellular] → N-acetylneuraminate [lysosome] + Galactosyl Glucosyl Ceramide [lysosome]
   Genes: CTSA and GALNS and GLB1 and NEU1

199. Beta-Galactosidase, Lysosomal (No2) (BGAL1lNo2)
   5.1824e-05 prot_P34059 [extracellular] + pmet_BGAL1l [lysosome] → galactose [lysosome] + N-Acetyl-Beta-D-Galactosaminyl-(1->4)-[Alpha-N-Acetylneuraminosyl-(2->3)]-Beta-D-Galactosyl-Beta-D-Glucosyl-(1<->1)-Ceramide Anion [lysosome]
   Genes: GALNS

200. Beta-Galactosidase, Lysosomal (No3) (BGAL1lNo3)
   1.9069e-06 prot_P16278 [extracellular] + pmet_BGAL1l [lysosome] → galactose [lysosome] + N-Acetyl-Beta-D-Galactosaminyl-(1->4)-[Alpha-N-Acetylneuraminosyl-(2->3)]-Beta-D-Galactosyl-Beta-D-Glucosyl-(1<->1)-Ceramide Anion [lysosome]
   Genes: GLB1

201. Beta-Galactosidase, Lysosomal (No4) (BGAL1lNo4)
   pmet_BGAL1l [lysosome] + 1.5632e-07 prot_P17900 [extracellular] → galactose [lysosome] + N-Acetyl-Beta-D-Galactosaminyl-(1->4)-[Alpha-N-Acetylneuraminosyl-(2->3)]-Beta-D-Galactosyl-Beta-D-Glucosyl-(1<->1)-Ceramide Anion [lysosome]
   Genes: GM2A

202. Beta-Galactosidase, Lysosomal (No5) (BGAL1lNo5)
   pmet_BGAL1l [lysosome] + 1.5632e-07 prot_P07602 [extracellular] → galactose [lysosome] + N-Acetyl-Beta-D-Galactosaminyl-(1->4)-[Alpha-N-Acetylneuraminosyl-(2->3)]-Beta-D-Galactosyl-Beta-D-Glucosyl-(1<->1)-Ceramide Anion [lysosome]
   Genes: PSAP

203. Beta-Galactosidase, Lysosomal (No6) (BGAL1lNo6)
   1.2077e-05 prot_Q99519 [extracellular] + pmet_BGAL1l [lysosome] → galactose [lysosome] + N-Acetyl-Beta-D-Galactosaminyl-(1->4)-[Alpha-N-Acetylneuraminosyl-(2->3)]-Beta-D-Galactosyl-Beta-D-Glucosyl-(1<->1)-Ceramide Anion [lysosome]
   Genes: NEU1

204. Beta-Galactosidase, Lysosomal (arm) (arm_BGAL2l)
   H2O + GA1 → pmet_BGAL2l  (lysosome)
   Genes: CTSA or GALNS or GLB1 or GM2A or PSAP or NEU1

205. Beta-Galactosidase, Lysosomal (No1) (BGAL2lNo1)
   1.5632e-07 prot_P10619 [extracellular] + pmet_BGAL2l [lysosome] → galactose [lysosome] + GA2 [lysosome]
   Genes: CTSA

206. Hexosaminidase A;Lysosomal Or Hexosaminidase B;Lysosomal (arm) (arm_HEXAHBl)
   H2O + GA2 → pmet_HEXAHBl  (lysosome)
   Genes: (HEXB and GM2A and HEXA) or (HEXB and GM2A)

207. Hexosaminidase A;Lysosomal Or Hexosaminidase B;Lysosomal (No1) (HEXAHBlNo1)
   2.0032e-07 prot_P07686 [extracellular] + 2.0032e-07 prot_P06865 [extracellular] + 2.0032e-07 prot_P17900 [extracellular] + pmet_HEXAHBl [lysosome] → N-acetylgalactosamine [lysosome] + Galactosyl Glucosyl Ceramide [lysosome]
   Genes: HEXB and GM2A and HEXA

208. Hexosaminidase A;Lysosomal Or Hexosaminidase B;Lysosomal (No2) (HEXAHBlNo2)
   2.0032e-07 prot_P07686 [extracellular] + 2.0032e-07 prot_P17900 [extracellular] + pmet_HEXAHBl [lysosome] → N-acetylgalactosamine [lysosome] + Galactosyl Glucosyl Ceramide [lysosome]
   Genes: HEXB and GM2A

209. Beta-Galactosidase, Lysosomal (No2) (BGAL2lNo2)
   5.1824e-05 prot_P34059 [extracellular] + pmet_BGAL2l [lysosome] → galactose [lysosome] + GA2 [lysosome]
   Genes: GALNS

210. Beta-Galactosidase, Lysosomal (No3) (BGAL2lNo3)
   1.9069e-06 prot_P16278 [extracellular] + pmet_BGAL2l [lysosome] → galactose [lysosome] + GA2 [lysosome]
   Genes: GLB1

211. Beta-Galactosidase, Lysosomal (No4) (BGAL2lNo4)
   1.5632e-07 prot_P17900 [extracellular] + pmet_BGAL2l [lysosome] → galactose [lysosome] + GA2 [lysosome]
   Genes: GM2A

212. Beta-Galactosidase, Lysosomal (No5) (BGAL2lNo5)
   1.5632e-07 prot_P07602 [extracellular] + pmet_BGAL2l [lysosome] → galactose [lysosome] + GA2 [lysosome]
   Genes: PSAP

213. Beta-Galactosidase, Lysosomal (No6) (BGAL2lNo6)
   1.2077e-05 prot_Q99519 [extracellular] + pmet_BGAL2l [lysosome] → galactose [lysosome] + GA2 [lysosome]
   Genes: NEU1

214. Beta-Galactosidase, Lysosomal (No1) (BGAL3lNo1)
   H2O [lysosome] + GD1b [lysosome] + 1.9069e-06 prot_P16278 [extracellular] → galactose [lysosome] + GD2 [lysosome]
   Genes: GLB1

215. Hexosaminidase A, Lysosomal (No1) (HEXA2lNo1)
   H2O [lysosome] + GD2 [lysosome] + 2.0032e-07 prot_P07686 [extracellular] + 2.0032e-07 prot_P06865 [extracellular] → N-acetylgalactosamine [lysosome] + GD3 [lysosome]
   Genes: HEXB and HEXA

216. Alpha-Galactosidase, Lysosomal (No1) (GLA2lNo1)
   globotriaosylceramide [lysosome] + H2O [lysosome] + 2.7778e-11 prot_P06280 [extracellular] + 2.7778e-11 prot_P07602 [extracellular] → galactose [lysosome] + Galactosyl Glucosyl Ceramide [lysosome]
   Genes: GLA and PSAP

217. Sialidase, Plasma Membrane (Neu3) (No1) (NEU32eNo1)
   H2O + GD1a + 1.2077e-05 prot_Q9UQ49 → N-acetylneuraminate + Ganglioside Gm1  (extracellular)
   Genes: NEU3

218. Sialidase, Plasma Membrane (Neu3) (No1) (NEU35eNo1)
   H2O + GD3 + 1.2077e-05 prot_Q9UQ49 → N-acetylneuraminate + GM3  (extracellular)
   Genes: NEU3

219. Sialidase, Plasma Membrane (Neu3) (No1) (NEU31eNo1)
   H2O + GM3 + 1.2077e-05 prot_Q9UQ49 → N-acetylneuraminate + Galactosyl Glucosyl Ceramide  (extracellular)
   Genes: NEU3

220. Beta-Galactosidase, Plasma Membrane (No1) (BGAL1eNo1)
   H2O + Galactosyl Glucosyl Ceramide + 1.9069e-06 prot_P16278 → galactose + glucosylceramide pool  (extracellular)
   Genes: GLB1

221. (arm) (arm_HMR_0766)
   galactose + glucosylceramide pool → pmet_HMR_0766  (extracellular)
   Genes: GLB1L or GLB1

222. (No1) (HMR_0766No1)
   pmet_HMR_0766 + 6.2704e-07 prot_Q6UWU2 → H2O + LacCer pool  (extracellular)
   Genes: GLB1L

223. (No2) (HMR_0766No2)
   1.9069e-06 prot_P16278 + pmet_HMR_0766 → H2O + LacCer pool  (extracellular)
   Genes: GLB1

224. Beta-Glucosidase, Plasma Membrane (Gba2) (No1) (GBA2eNo1)
   glucosylceramide pool + H2O + 7.9365e-06 prot_Q9HCG7 → glucose + ceramide pool  (extracellular)
   Genes: GBA2

225. Sphingomyelin Synthase 2 (No1) (SMS21eNo1)
   PC-LD pool + ceramide pool + 0.00017921 prot_Q8NHU3 → 1,2-diacylglycerol-LD-TAG pool + SM pool  (extracellular)
   Genes: SGMS2

226. Sialidase, Plasma Membrane (Neu3) (No1) (NEU36eNo1)
   GQ1b + H2O + 1.2077e-05 prot_Q9UQ49 → N-acetylneuraminate + GT1b  (extracellular)
   Genes: NEU3

227. Sialidase, Plasma Membrane (Neu3) (No1) (NEU34eNo1)
   H2O + GT1b + 1.2077e-05 prot_Q9UQ49 → N-acetylneuraminate + GD1b  (extracellular)
   Genes: NEU3

228. Sialidase, Plasma Membrane (Neu3) (No1) (NEU33eNo1)
   H2O + GD1b + 1.2077e-05 prot_Q9UQ49 → N-acetylneuraminate + Ganglioside Gm1  (extracellular)
   Genes: NEU3

229. Sialidase, Plasma Membrane (Neu3) (No1) (NEU37eNo1)
   H2O + GD2 + 1.2077e-05 prot_Q9UQ49 → N-acetylneuraminate + N-Acetyl-Beta-D-Galactosaminyl-(1->4)-[Alpha-N-Acetylneuraminosyl-(2->3)]-Beta-D-Galactosyl-Beta-D-Glucosyl-(1<->1)-Ceramide Anion  (extracellular)
   Genes: NEU3

230. Hexosaminidase A, Plasma Membrane (No1) (HEXA3eNo1)
   H2O + N-Acetyl-Beta-D-Galactosaminyl-(1->4)-[Alpha-N-Acetylneuraminosyl-(2->3)]-Beta-D-Galactosyl-Beta-D-Glucosyl-(1<->1)-Ceramide Anion + 2.0032e-07 prot_P07686 + 2.0032e-07 prot_P06865 + 2.0032e-07 prot_P17900 → N-acetylgalactosamine + GM3  (extracellular)
   Genes: HEXB and GM2A and HEXA

231. Sialidase, Plasma Membrane (Neu3) (No1) (NEU39eNo1)
   H2O + GM1b + 1.2077e-05 prot_Q9UQ49 → N-acetylneuraminate + GA1  (extracellular)
   Genes: NEU3